Benzoate degradation in Companilactobacillus crustorum
Subsystem of KBase model GCF_001951175.1, a genome-scale metabolic model of Companilactobacillus crustorum. It holds 3 reactions and 3 genes.
The model file names no subsystems; reactions are grouped by the subsystem or pathway that their identifiers have in BiGG, VMH, KEGG or MetaCyc, so a group may be only a fragment of its pathway.

1. 4-Carboxymuconolactone carboxy-lyase (rxn02483_c0), EC 4.1.1.44
   H+ + 4-Carboxymuconolactone => CO2 + 3-oxoadipate-enol-lactone  (cytosol)
   Genes: BI355_RS10245 and BI355_RS09445

2. 4-oxalocrotonate tautomerase (rxn02788_c0), EC 5.3.2.-, 5.3.2.6
   2-Hydroxymuconate => 4-Oxalocrotonate  (cytosol)
   Genes: BI355_RS05265

3. 3,4-dihydroxybenzoate carboxy-lyase (catechol-forming) (rxn00593_c0), EC 4.1.1.63
   H+ + Protocatechuate => CO2 + Catechol  (cytosol)

Genes: BI355_RS10245, BI355_RS09445, BI355_RS05265